AGORA2 Klebsiella pneumoniae subsp pneumoniae WGLW5: Glycerophospholipid metabolism (part 2 of 2)
Organism: Klebsiella pneumoniae subsp pneumoniae WGLW5
211 reactions and 94 genes.
Reactions are grouped by the subsystem they have in other AGORA2 strains.

109. anteisoheptadecanoyl-Phosphatidylglycerophosphate phosphohydrolase (PGPPAI17), EC 3.1.3.27
   H2O + Phosphatidylglycerophosphate (14-methyl-hexadecanoyl, anteiso-C17) -> Phosphatidylglycerol (14-methyl-hexadecanoyl, anteiso-C17) + phosphate  (cytoplasm)
   Genes: WP_004177266.1 or HMPREF1308_RS24310 or HMPREF1308_RS19755 or WP_002901779.1
   MetaNetX MNXR28723

110. anteisoheptadecanoyl-CDPdiacylglycerol-serine O-phosphatidyltransferase (PSSAAI17), EC 2.7.8.8
   CDP-1,2-dianteisoheptadecanoylglycerol (14-methyl-hexadecanoyl, anteiso-C17) + L-serine -> CMP + H+ + Phosphatidylserine (14-methyl-hexadecanoyl, anteiso-C17)  (cytoplasm)
   Genes: HMPREF1308_RS11580
   MetaNetX MNXR28684

111. anteisoheptadecanoyl-phosphatidylserine decarboxylase (PSDAI17), EC 4.1.1.65
   H+ + Phosphatidylserine (14-methyl-hexadecanoyl, anteiso-C17) -> CO2 + Phosphatidylethanolamine (14-methyl-hexadecanoyl, anteiso-C17)  (cytoplasm)
   Genes: HMPREF1308_RS04075
   MetaNetX MNXR28690

112. isotetradecanoyl-glycerol-3-phosphate O-acyltransferase (G3PATI14), EC 2.3.1.15
   Glycerol 3-phosphate + H+ + fa1coa,Iso-C14:0 CoA Isotetradecanoyl-CoA -> 1-isotetradecanoyl-sn-glycerol 3-phosphate (12-methyl-tridecanoyl, iso-C14) + CoA  (cytoplasm)
   Genes: WP_004144530.1 or HMPREF1308_RS04695 or (HMPREF1308_RS20685 and HMPREF1308_RS08990)
   MetaNetX MNXR28664

113. isotetradecanoyl-1-acylglycerol-3-phosphate O-acyltransferase (ACOAAGPATI14), EC 2.3.1.51
   1-isotetradecanoyl-sn-glycerol 3-phosphate (12-methyl-tridecanoyl, iso-C14) + fa1coa,Iso-C14:0 CoA Isotetradecanoyl-CoA -> CoA + H+ + 1,2-diisotetradecanoyl-sn-glycerol 3-phosphate (12-methyl-tridecanoyl, iso-C14)  (cytoplasm)
   Genes: WP_002916826.1 or HMPREF1308_RS09130
   MetaNetX MNXR28673

114. isotetradecanoyl-phosphatidate cytidylyltransferase (DASYNI14), EC 2.7.7.41
   CTP + H+ + 1,2-diisotetradecanoyl-sn-glycerol 3-phosphate (12-methyl-tridecanoyl, iso-C14) -> CDP-1,2-diisotetradecanoylglycerol (12-methyl-tridecanoyl, iso-C14) + Diphosphate  (cytoplasm)
   Genes: HMPREF1308_RS25195 or WP_002889318.1
   MetaNetX MNXR80503

115. isotetradecanoyl-CDPdiacylglycerolsn-glycerol-3-phosphate 3-phosphatidyltransferase (PGSAI14), EC 2.7.8.5
   CDP-1,2-diisotetradecanoylglycerol (12-methyl-tridecanoyl, iso-C14) + Glycerol 3-phosphate -> CMP + H+ + Phosphatidylglycerophosphate (12-methyltridecanoyl, iso-C14)  (cytoplasm)
   Genes: WP_004141115.1 or HMPREF1308_RS14300
   MetaNetX MNXR28718

116. isotetradecanoyl-Phosphatidylglycerophosphate phosphohydrolase (PGPPI14), EC 3.1.3.27
   H2O + Phosphatidylglycerophosphate (12-methyltridecanoyl, iso-C14) -> Phosphatidylglycerol (12-methyltridecanoyl, iso-C14) + phosphate  (cytoplasm)
   Genes: HMPREF1308_RS24310 or WP_004177266.1 or WP_002901779.1 or HMPREF1308_RS19755
   MetaNetX MNXR28724

117. isotetradecanoyl-CDPdiacylglycerol-serine O-phosphatidyltransferase (PSSAI14), EC 2.7.8.8
   CDP-1,2-diisotetradecanoylglycerol (12-methyl-tridecanoyl, iso-C14) + L-serine -> CMP + H+ + Phosphatidylserine (12-methyl-tridecanoyl, iso-C14)  (cytoplasm)
   Genes: HMPREF1308_RS11580
   MetaNetX MNXR28685

118. isotetradecanoyl-phosphatidylserine decarboxylase (PSDI14), EC 4.1.1.65
   H+ + Phosphatidylserine (12-methyl-tridecanoyl, iso-C14) -> CO2 + Phosphatidylethanolamine (12-methyl-tridecanoyl, iso-C14)  (cytoplasm)
   Genes: HMPREF1308_RS04075
   MetaNetX MNXR28691

119. isopentadecanoyl-glycerol-3-phosphate O-acyltransferase (G3PATI15), EC 2.3.1.15
   Glycerol 3-phosphate + H+ + fa3coa,Iso-C15:0 CoA Isopentadecanoyl-CoA -> 1-isopentadecanoyl-sn-glycerol 3-phosphate (13-methyl-tetradecanoyl, iso-C15) + CoA  (cytoplasm)
   Genes: WP_004144530.1 or HMPREF1308_RS04695 or (HMPREF1308_RS20685 and HMPREF1308_RS08990)
   MetaNetX MNXR28665

120. isopentadecanoyl-1-acylglycerol-3-phosphate O-acyltransferase (ACOAAGPATI15), EC 2.3.1.51
   1-isopentadecanoyl-sn-glycerol 3-phosphate (13-methyl-tetradecanoyl, iso-C15) + fa3coa,Iso-C15:0 CoA Isopentadecanoyl-CoA -> CoA + H+ + 1,2-diisopentadecanoyl-sn-glycerol 3-phosphate (13-methyl-tetradecanoyl, iso-C15)  (cytoplasm)
   Genes: WP_002916826.1 or HMPREF1308_RS09130
   MetaNetX MNXR28674

121. isopentadecanoyl-phosphatidate cytidylyltransferase (DASYNI15), EC 2.7.7.41
   CTP + H+ + 1,2-diisopentadecanoyl-sn-glycerol 3-phosphate (13-methyl-tetradecanoyl, iso-C15) -> CDP-1,2-diisopentadecanoylglycerol (13-methyl-tetradecanoyl, iso-C15) + Diphosphate  (cytoplasm)
   Genes: WP_002889318.1 or HMPREF1308_RS25195
   MetaNetX MNXR80504

122. isopentadecanoyl-CDPdiacylglycerolsn-glycerol-3-phosphate 3-phosphatidyltransferase (PGSAI15), EC 2.7.8.5
   CDP-1,2-diisopentadecanoylglycerol (13-methyl-tetradecanoyl, iso-C15) + Glycerol 3-phosphate -> CMP + H+ + Phosphatidylglycerophosphate (13-methyltetradecanoyl, iso-C15)  (cytoplasm)
   Genes: HMPREF1308_RS14300 or WP_004141115.1
   MetaNetX MNXR28719

123. isopentadecanoyl-Phosphatidylglycerophosphate phosphohydrolase (PGPPI15), EC 3.1.3.27
   H2O + Phosphatidylglycerophosphate (13-methyltetradecanoyl, iso-C15) -> Phosphatidylglycerol (13-methyltetradecanoyl, iso-C15) + phosphate  (cytoplasm)
   Genes: WP_004177266.1 or HMPREF1308_RS24310 or HMPREF1308_RS19755 or WP_002901779.1
   MetaNetX MNXR28725

124. isopentadecanoyl-CDPdiacylglycerol-serine O-phosphatidyltransferase (PSSAI15), EC 2.7.8.8
   CDP-1,2-diisopentadecanoylglycerol (13-methyl-tetradecanoyl, iso-C15) + L-serine -> CMP + H+ + Phosphatidylserine (13-methyl-tetradecanoyl, iso-C15)  (cytoplasm)
   Genes: HMPREF1308_RS11580
   MetaNetX MNXR28686

125. isopentadecanoyl-phosphatidylserine decarboxylase (PSDI15), EC 4.1.1.65
   H+ + Phosphatidylserine (13-methyl-tetradecanoyl, iso-C15) -> CO2 + Phosphatidylethanolamine (13-methyl-tetradecanoyl, iso-C15)  (cytoplasm)
   Genes: HMPREF1308_RS04075
   MetaNetX MNXR28692

126. isohexadecanoyl-glycerol-3-phosphate O-acyltransferase (G3PATI16), EC 2.3.1.15
   Glycerol 3-phosphate + H+ + fa6coa,Iso-C16:0 CoA Isohexadecanoyl-CoA -> 1-isohexadecanoyl-sn-glycerol 3-phosphate (14-methyl-pentadecanoyl, iso-C16) + CoA  (cytoplasm)
   Genes: HMPREF1308_RS04695 or WP_004144530.1 or (HMPREF1308_RS08990 and HMPREF1308_RS20685)
   MetaNetX MNXR28667

127. isohexadecanoyl-1-acylglycerol-3-phosphate O-acyltransferase (ACOAAGPATI16), EC 2.3.1.51
   1-isohexadecanoyl-sn-glycerol 3-phosphate (14-methyl-pentadecanoyl, iso-C16) + fa6coa,Iso-C16:0 CoA Isohexadecanoyl-CoA -> CoA + H+ + 1,2-diisohexadecanoyl-sn-glycerol 3-phosphate (14-methyl-pentadecanoyl, iso-C16)  (cytoplasm)
   Genes: WP_002916826.1 or HMPREF1308_RS09130
   MetaNetX MNXR28676

128. isohexadecanoyl-phosphatidate cytidylyltransferase (DASYNI16), EC 2.7.7.41
   CTP + H+ + 1,2-diisohexadecanoyl-sn-glycerol 3-phosphate (14-methyl-pentadecanoyl, iso-C16) -> CDP-1,2-diisohexadecanoylglycerol (14-methyl-pentadecanoyl, iso-C16) + Diphosphate  (cytoplasm)
   Genes: WP_002889318.1 or HMPREF1308_RS25195
   MetaNetX MNXR80506

129. isohexadecanoyl-CDPdiacylglycerolsn-glycerol-3-phosphate 3-phosphatidyltransferase (PGSAI16), EC 2.7.8.5
   CDP-1,2-diisohexadecanoylglycerol (14-methyl-pentadecanoyl, iso-C16) + Glycerol 3-phosphate -> CMP + H+ + Phosphatidylglycerophosphate (14-methylpentadecanoyl, iso-C16)  (cytoplasm)
   Genes: WP_004141115.1 or HMPREF1308_RS14300
   MetaNetX MNXR28721

130. isohexadecanoyl-Phosphatidylglycerophosphate phosphohydrolase (PGPPI16), EC 3.1.3.27
   H2O + Phosphatidylglycerophosphate (14-methylpentadecanoyl, iso-C16) -> Phosphatidylglycerol (14-methylpentadecanoyl, iso-C16) + phosphate  (cytoplasm)
   Genes: WP_004177266.1 or HMPREF1308_RS24310 or WP_002901779.1 or HMPREF1308_RS19755
   MetaNetX MNXR28727

131. isohexadecanoyl-CDPdiacylglycerol-serine O-phosphatidyltransferase (PSSAI16), EC 2.7.8.8
   CDP-1,2-diisohexadecanoylglycerol (14-methyl-pentadecanoyl, iso-C16) + L-serine -> CMP + H+ + Phosphatidylserine (14-methyl-pentadecanoyl, iso-C16)  (cytoplasm)
   Genes: HMPREF1308_RS11580
   MetaNetX MNXR28688

132. isohexadecanoyl-phosphatidylserine decarboxylase (PSDI16), EC 4.1.1.65
   H+ + Phosphatidylserine (14-methyl-pentadecanoyl, iso-C16) -> CO2 + Phosphatidylethanolamine (14-methyl-pentadecanoyl, iso-C16)  (cytoplasm)
   Genes: HMPREF1308_RS04075
   MetaNetX MNXR28694

133. isoheptadecanoyl-glycerol-3-phosphate O-acyltransferase (G3PATI17), EC 2.3.1.15
   Glycerol 3-phosphate + fa11coa, Iso-C17:0 CoA Isoheptadecanoyl-CoA -> 1-isoheptadecanoyl-sn-glycerol 3-phosphate (15-methyl-hexadecanoyl, iso-C17) + CoA  (cytoplasm)
   Genes: WP_004144530.1 or HMPREF1308_RS04695 or (HMPREF1308_RS20685 and HMPREF1308_RS08990)
   MetaNetX MNXR28662

134. isoheptadecanoyl-1-acylglycerol-3-phosphate O-acyltransferase (ACOAAGPATI17), EC 2.3.1.51
   1-isoheptadecanoyl-sn-glycerol 3-phosphate (15-methyl-hexadecanoyl, iso-C17) + fa11coa, Iso-C17:0 CoA Isoheptadecanoyl-CoA -> CoA + 1,2-diisoheptadecanoyl-sn-glycerol 3-phosphate (15-methyl-hexadecanoyl, iso-C17)  (cytoplasm)
   Genes: WP_002916826.1 or HMPREF1308_RS09130
   MetaNetX MNXR28672

135. isoheptadecanoyl-phosphatidate cytidylyltransferase (DASYNI17), EC 2.7.7.41
   CTP + H+ + 1,2-diisoheptadecanoyl-sn-glycerol 3-phosphate (15-methyl-hexadecanoyl, iso-C17) -> CDP-1,2-diisoheptadecanoylglycerol (15-methyl-hexadecanoyl, iso-C17) + Diphosphate  (cytoplasm)
   Genes: WP_002889318.1 or HMPREF1308_RS25195
   MetaNetX MNXR80501

136. isoheptadecanoyl-CDPdiacylglycerolsn-glycerol-3-phosphate 3-phosphatidyltransferase (PGSAI17), EC 2.7.8.5
   CDP-1,2-diisoheptadecanoylglycerol (15-methyl-hexadecanoyl, iso-C17) + Glycerol 3-phosphate -> CMP + H+ + Phosphatidylglycerophosphate (15-methyl-hexadecanoyl, iso-C17)  (cytoplasm)
   Genes: WP_004141115.1 or HMPREF1308_RS14300
   MetaNetX MNXR28716

137. isoheptadecanoyl-Phosphatidylglycerophosphate phosphohydrolase (PGPPI17), EC 3.1.3.27
   H2O + Phosphatidylglycerophosphate (15-methyl-hexadecanoyl, iso-C17) -> Phosphatidylglycerol (15-methyl-hexadecanoyl, iso-C17) + phosphate  (cytoplasm)
   Genes: WP_004177266.1 or HMPREF1308_RS24310 or HMPREF1308_RS19755 or WP_002901779.1
   MetaNetX MNXR28722

138. isoheptadecanoyl-CDPdiacylglycerol-serine O-phosphatidyltransferase (PSSAI17), EC 2.7.8.8
   CDP-1,2-diisoheptadecanoylglycerol (15-methyl-hexadecanoyl, iso-C17) + L-serine -> CMP + H+ + Phosphatidylserine (15-methyl-hexadecanoyl, iso-C17)  (cytoplasm)
   Genes: HMPREF1308_RS11580
   MetaNetX MNXR28683

139. isoheptadecanoyl-phosphatidylserine decarboxylase (PSDI17), EC 4.1.1.65
   H+ + Phosphatidylserine (15-methyl-hexadecanoyl, iso-C17) -> CO2 + Phosphatidylethanolamine (15-methyl-hexadecanoyl, iso-C17)  (cytoplasm)
   Genes: HMPREF1308_RS04075
   MetaNetX MNXR28689

140. glycerol-3-phosphate dehydrogenase (NADP) (G3PD2), EC 1.1.1.94
   Glycerol 3-phosphate + NADP+ -> Dihydroxyacetone phosphate + H+ + NADPH  (cytoplasm)
   Genes: HMPREF1308_RS06485 or HMPREF1308_RS06485
   Rhea 11099; KEGG R00844; MetaNetX MNXR99877

141. glycerol-3-phosphate dehydrogenase (ubiquinone-8) (G3PD5), EC 1.1.99.5
   Glycerol 3-phosphate + Ubiquinone-8 -> Dihydroxyacetone phosphate + Ubiquinol-8  (cytoplasm)
   Genes: WP_002920554.1
   MetaNetX MNXR69074

142. glycerol-3-phosphate dehydrogenase (menaquinone-8) (G3PD6), EC 1.1.99.5
   Glycerol 3-phosphate + Menaquinone 8 -> Dihydroxyacetone phosphate + Menaquinol 8  (cytoplasm)
   Genes: HMPREF1308_RS07260 or (HMPREF1308_RS12885 and (WP_004184964.1 or HMPREF1308_RS12880))
   MetaNetX MNXR26706

143. glycerol-3-phosphate dehydrogenase (demethylmenaquinone-8) (G3PD7), EC 1.1.99.5
   2-Demethylmenaquinone 8 + Glycerol 3-phosphate -> 2-Demethylmenaquinol 8 + Dihydroxyacetone phosphate  (cytoplasm)
   Genes: HMPREF1308_RS07260 or ((WP_004184964.1 or HMPREF1308_RS12880) and HMPREF1308_RS12885)
   MetaNetX MNXR69075

144. glycerol 3 phosphate dehydrogenase FAD irreversible (G3PD8i)
   FAD + Glycerol 3-phosphate -> Dihydroxyacetone phosphate + FADH2  (cytoplasm)
   Genes: WP_004184964.1 or HMPREF1308_RS12880 or HMPREF1308_RS07260 or HMPREF1308_RS12885 or WP_002920554.1

145. Phosphatidylserine syntase (n-C14:0) (PSSA140), EC 2.7.8.8
   CDP-1,2-ditetradecanoylglycerol + L-serine -> CMP + H+ + phosphatidylserine (ditetradecanoyl, n-C14:0)  (cytoplasm)
   Genes: HMPREF1308_RS11580
   MetaNetX MNXR69813

146. Phosphatidylserine decarboxylase (n-C14:0) (PSD140), EC 4.1.1.65
   H+ + phosphatidylserine (ditetradecanoyl, n-C14:0) -> CO2 + phosphatidylethanolamine (ditetradecanoyl, n-C14:0)  (cytoplasm)
   Genes: HMPREF1308_RS04075
   MetaNetX MNXR69802

147. N-Acyl-L-amino-acid amidohydrolase (ALAAH)
   N-Acyl-L-amino acid + H2O <-> R total + H+ + L-2-Amino acid  (cytoplasm)
   Genes: WP_002913766.1

148. Choline Phosphate Cytididyltransferase (CHLPCTD), EC 2.7.7.15
   choline phosphate(1-) + CTP + H+ -> CDPcholine + Diphosphate  (cytoplasm)
   Genes: WP_071526609.1
   Rhea 19000; KEGG R01890; MetaNetX MNXR96686

149. 1-Alkyl-2-acylglycerol: choline phosphotransferase (AAGPT)
   1-alkyl 2-acylglycerol + CDPcholine <-> 1-alkyl 2-acylglycerol 3-phosphocholine + CMP + H2O + H+  (cytoplasm)
   Genes: WP_004186156.1

150. CDP-choline:1-alkyl-2-acetylglycerol cholinephosphotransferase (CDPCCPT)
   1-Alkyl-2-acetyl-sn-glycerol + CDPcholine <-> 2-Acetyl-1-alkyl-sn-glycero-3-phosphocholine + CMP + H+  (cytoplasm)
   Genes: WP_004186156.1

151. Choline-Phosphate Cytidylyltransferase (CPCTDTX), EC 2.7.7.15
   CTP + H+ + N-Trimethyl-2-aminoethylphosphonate -> CMP-N-trimethyl-2-aminoethylphosphonate + Diphosphate  (cytoplasm)
   Genes: WP_071526609.1

152. diacylglycerol kinase (n-C12:0) (DAGK120), EC 2.7.1.107
   1,2-Diacyl-sn-glycerol (didodecanoyl, n-C12:0) + ATP -> ADP + H+ + 1,2-didodecanoyl-sn-glycerol 3-phosphate  (cytoplasm)
   Genes: HMPREF1308_RS04690 or WP_002884819.1
   MetaNetX MNXR94179

153. diacylglycerol kinase (n-C14:0) (DAGK140), EC 2.7.1.107
   1,2-Diacyl-sn-glycerol (ditetradecanoyl, n-C14:0) + ATP -> ADP + H+ + 1,2-ditetradecanoyl-sn-glycerol 3-phosphate  (cytoplasm)
   Genes: HMPREF1308_RS04690 or WP_002884819.1
   MetaNetX MNXR94180

154. diacylglycerol kinase (n-C14:1) (DAGK141), EC 2.7.1.107
   1,2-Diacyl-sn-glycerol (ditetradec-7-enoyl, n-C14:1) + ATP -> ADP + H+ + 1,2-ditetradec-7-enoyl-sn-glycerol 3-phosphate  (cytoplasm)
   Genes: WP_002884819.1 or HMPREF1308_RS04690
   MetaNetX MNXR94181

155. diacylglycerol kinase (n-C16:0) (DAGK160), EC 2.7.1.107
   1,2-Diacyl-sn-glycerol (dihexadecanoyl, n-C16:0) + ATP -> ADP + H+ + 1,2-dihexadecanoyl-sn-glycerol 3-phosphate  (cytoplasm)
   Genes: WP_002884819.1 or HMPREF1308_RS04690
   MetaNetX MNXR82117

156. diacylglycerol kinase (n-C16:1) (DAGK161), EC 2.7.1.107
   1,2-Diacyl-sn-glycerol (dihexadec-9-enoyl, n-C16:1) + ATP -> ADP + H+ + 1,2-dihexadec-9-enoyl-sn-glycerol 3-phosphate  (cytoplasm)
   Genes: WP_002884819.1 or HMPREF1308_RS04690
   MetaNetX MNXR94182

157. diacylglycerol kinase (n-C18:0) (DAGK180), EC 2.7.1.107
   1,2-Diacyl-sn-glycerol (dioctadecanoyl, n-C18:0) + ATP -> ADP + H+ + 1,2-dioctadecanoyl-sn-glycerol 3-phosphate  (cytoplasm)
   Genes: WP_002884819.1 or HMPREF1308_RS04690
   MetaNetX MNXR94183

158. diacylglycerol kinase (n-C18:1) (DAGK181), EC 2.7.1.107
   1,2-Diacyl-sn-glycerol (dioctadec-11-enoyl, n-C18:1) + ATP -> ADP + H+ + 1,2-dioctadec-11-enoyl-sn-glycerol 3-phosphate  (cytoplasm)
   Genes: HMPREF1308_RS04690 or WP_002884819.1
   MetaNetX MNXR94184

159. Ethanolamine-Phosphate Cytidylyltransferase (EPCTX), EC 2.7.7.14
   (2-Aminoethyl)phosphonate + CTP + H+ -> CMP-2-aminoethylphosphonate + Diphosphate  (cytoplasm)
   Genes: HMPREF1308_RS22795

160. Glycerophosphodiester Phosphodiesterase (Glycerophosphocholine) (GPDDA1), EC 3.1.4.2, 3.1.4.46
   sn-Glycero-3-phosphocholine + H2O -> Choline + Glycerol 3-phosphate + H+  (cytoplasm)
   Genes: WP_002889724.1 or WP_004175033.1 or HMPREF1308_RS07180 or WP_004185985.1 or HMPREF1308_RS24920 or HMPREF1308_RS12895
   Rhea 16064; KEGG R01030; MetaNetX MNXR100410

161. Choline dehydrogenase (NADP) (CHOLDH)
   Choline + NADP+ <-> betaine aldehyde + H+ + NADPH  (cytoplasm)
   Genes: HMPREF1308_RS17350 or HMPREF1308_RS15305 or HMPREF1308_RS18370 or WP_009307654.1 or HMPREF1308_RS06890 or WP_004182806.1 or HMPREF1308_RS03435 or WP_004178400.1 or HMPREF1308_RS0127405 or WP_004183982.1 or HMPREF1308_RS06125 or WP_004183695.1 or WP_004188256.1 or WP_004151585.1

162. Phosphatidylcholine:Sterol O-Acyltransferase (HMR_0634), EC 2.3.1.43
   cholesterol + Phosphatidylcholine -> lysophosphatidylcholine + cholesterol ester  (cytoplasm)
   Genes: WP_004183475.1 or HMPREF1308_RS22180
   Rhea 21207; KEGG R02114

163. Lysolecithin 2,3-acylmutase (LPCHOL23AM)
   2-Acyl-Sn-Glycero-3-Phosphocholine <-> lysophosphatidylcholine  (cytoplasm)
   Genes: HMPREF1308_RS08220 or WP_002918370.1

164. anteisoheptadecanoyl-Diacylglycerol kinase (IAHDGK), EC 2.7.1.107
   1,2-Dianteisoheptadecanoyl-sn-glycerol + ATP -> ADP + H+ + 1,2-dianteisoheptadecanoyl-sn-glycerol 3-phosphate (14-methyl-hexadecanoyl, anteiso-C17)  (cytoplasm)
   Genes: HMPREF1308_RS04690 or WP_002884819.1
   MetaNetX MNXR28711

165. anteisopentadecanoyl-Diacylglycerol kinase (IAPDGK), EC 2.7.1.107
   1,2-Dianteisopentadecanoyl-sn-glycerol + ATP -> ADP + H+ + 1,2-dianteisopentadecanoyl-sn-glycerol 3-phosphate (12-methyl-tetradecanoyl, anteiso-C15)  (cytoplasm)
   Genes: HMPREF1308_RS04690 or WP_002884819.1
   MetaNetX MNXR28714

166. isoheptadecanoyl-Diacylglycerol kinase (IHDGK), EC 2.7.1.107
   1,2-Diisoheptadecanoyl-sn-glycerol + ATP -> ADP + H+ + 1,2-diisoheptadecanoyl-sn-glycerol 3-phosphate (15-methyl-hexadecanoyl, iso-C17)  (cytoplasm)
   Genes: HMPREF1308_RS04690 or WP_002884819.1
   MetaNetX MNXR28710

167. isohexadecanoyl-Diacylglycerol kinase (IHXDGK), EC 2.7.1.107
   1,2-Diisohexadecanoyl-sn-glycerol + ATP -> ADP + H+ + 1,2-diisohexadecanoyl-sn-glycerol 3-phosphate (14-methyl-pentadecanoyl, iso-C16)  (cytoplasm)
   Genes: WP_002884819.1 or HMPREF1308_RS04690
   MetaNetX MNXR28715

168. isopentadecanoyl-Diacylglycerol kinase (IPDGK), EC 2.7.1.107
   1,2-Diisopentadecanoyl-sn-glycerol + ATP -> ADP + H+ + 1,2-diisopentadecanoyl-sn-glycerol 3-phosphate (13-methyl-tetradecanoyl, iso-C15)  (cytoplasm)
   Genes: HMPREF1308_RS04690 or WP_002884819.1
   MetaNetX MNXR28713

169. isotetradecanoyl-Diacylglycerol kinase (ITDGK), EC 2.7.1.107
   1,2-Diisotetradecanoyl-sn-glycerol + ATP -> ADP + H+ + 1,2-diisotetradecanoyl-sn-glycerol 3-phosphate (12-methyl-tridecanoyl, iso-C14)  (cytoplasm)
   Genes: WP_002884819.1 or HMPREF1308_RS04690
   MetaNetX MNXR28712

170. Lysophospholipase L1 (2-acylglycerophosphoethanolamine, n-C12:0) (LPLIPAL1E120), EC 3.1.1.5
   1-Acyl-sn-glycero-3-phosphoethanolamine (n-C12:0) + H2O -> laurate + sn-Glycero-3-phosphoethanolamine + H+  (cytoplasm)
   Genes: HMPREF1308_RS05195 or WP_002883412.1
   MetaNetX MNXR94194

171. Glycerophosphodiester phosphodiesterase (Glycerophosphoethanolamine) (GPDDA2), EC 3.1.4.46
   sn-Glycero-3-phosphoethanolamine + H2O -> Ethanolamine + Glycerol 3-phosphate + H+  (cytoplasm)
   Genes: HMPREF1308_RS07180 or WP_004185985.1 or HMPREF1308_RS24920 or WP_002889724.1 or WP_004175033.1 or HMPREF1308_RS12895
   MetaNetX MNXR2803

172. Lysophospholipase L1 (2-acylglycerophosphoethanolamine, n-C14:0) (LPLIPAL1E140), EC 3.1.1.5
   1-Acyl-sn-glycero-3-phosphoethanolamine (n-C14:0) + H2O -> sn-Glycero-3-phosphoethanolamine + H+ + tetradecanoate (n-C14:0)  (cytoplasm)
   Genes: HMPREF1308_RS05195 or WP_002883412.1
   MetaNetX MNXR3277

173. Lysophospholipase L1 (2-acylglycerophosphoethanolamine, n-C14:1) (LPLIPAL1E141), EC 3.1.1.5
   1-Acyl-sn-glycero-3-phosphoethanolamine (n-C14:1) + H2O -> sn-Glycero-3-phosphoethanolamine + H+ + tetradecenoate (n-C14:1)  (cytoplasm)
   Genes: HMPREF1308_RS05195 or WP_002883412.1
   MetaNetX MNXR94195

174. Lysophospholipase L1 (2-acylglycerophosphoethanolamine, n-C16:0) (LPLIPAL1E160), EC 3.1.1.5
   1-Acyl-sn-glycero-3-phosphoethanolamine (n-C16:0) + H2O -> sn-Glycero-3-phosphoethanolamine + H+ + Hexadecanoate (n-C16:0)  (cytoplasm)
   Genes: WP_002883412.1 or HMPREF1308_RS05195
   MetaNetX MNXR3279

175. Lysophospholipase L1 (2-acylglycerophosphoethanolamine, n-C16:1) (LPLIPAL1E161), EC 3.1.1.5
   1-Acyl-sn-glycero-3-phosphoethanolamine (n-C16:1) + H2O -> sn-Glycero-3-phosphoethanolamine + H+ + Hexadecenoate (n-C16:1)  (cytoplasm)
   Genes: HMPREF1308_RS05195 or WP_002883412.1
   MetaNetX MNXR94196

176. Lysophospholipase L1 (2-acylglycerophosphoethanolamine, n-C18:0) (LPLIPAL1E180), EC 3.1.1.5
   1-Acyl-sn-glycero-3-phosphoethanolamine (n-C18:0) + H2O -> sn-Glycero-3-phosphoethanolamine + H+ + octadecanoate (n-C18:0)  (cytoplasm)
   Genes: WP_002883412.1 or HMPREF1308_RS05195
   MetaNetX MNXR80382

177. Lysophospholipase L1 (2-acylglycerophosphoethanolamine, n-C18:1) (LPLIPAL1E181), EC 3.1.1.5
   1-Acyl-sn-glycero-3-phosphoethanolamine (n-C18:1) + H2O -> sn-Glycero-3-phosphoethanolamine + H+ + octadecenoate (n-C18:1)  (cytoplasm)
   Genes: WP_002883412.1 or HMPREF1308_RS05195
   MetaNetX MNXR80383

178. Lysophospholipase L1 (2-acylglycerophosphoglycerol, n-C12:0) (LPLIPAL1G120), EC 3.1.1.5
   1-Acyl-sn-glycero-3-phosphoglycerol (n-C12:0) + H2O -> laurate + Glycerophosphoglycerol + H+  (cytoplasm)
   Genes: HMPREF1308_RS05195 or WP_002883412.1
   MetaNetX MNXR94197

179. Glycerophosphodiester phosphodiesterase (Glycerophosphoglycerol) (GPDDA4), EC 3.1.4.46
   Glycerophosphoglycerol + H2O -> Glycerol 3-phosphate + Glycerol + H+  (cytoplasm)
   Genes: HMPREF1308_RS24920 or HMPREF1308_RS07180 or WP_004185985.1 or WP_004175033.1 or WP_002889724.1 or HMPREF1308_RS12895
   MetaNetX MNXR69183

180. Lysophospholipase L1 (2-acylglycerophosphoglycerol, n-C14:0) (LPLIPAL1G140), EC 3.1.1.5
   1-Acyl-sn-glycero-3-phosphoglycerol (n-C14:0) + H2O -> Glycerophosphoglycerol + H+ + tetradecanoate (n-C14:0)  (cytoplasm)
   Genes: HMPREF1308_RS05195 or WP_002883412.1
   MetaNetX MNXR94198

181. Lysophospholipase L1 (2-acylglycerophosphoglycerol, n-C14:1) (LPLIPAL1G141), EC 3.1.1.5
   1-Acyl-sn-glycero-3-phosphoglycerol (n-C14:1) + H2O -> Glycerophosphoglycerol + H+ + tetradecenoate (n-C14:1)  (cytoplasm)
   Genes: WP_002883412.1 or HMPREF1308_RS05195
   MetaNetX MNXR94199

182. Lysophospholipase L1 (2-acylglycerophosphoglycerol, n-C16:0) (LPLIPAL1G160), EC 3.1.1.5
   1-Acyl-sn-glycero-3-phosphoglycerol (n-C16:0) + H2O -> Glycerophosphoglycerol + H+ + Hexadecanoate (n-C16:0)  (cytoplasm)
   Genes: WP_002883412.1 or HMPREF1308_RS05195
   MetaNetX MNXR94200

183. Lysophospholipase L1 (2-acylglycerophosphoglycerol, n-C16:1) (LPLIPAL1G161), EC 3.1.1.5
   1-Acyl-sn-glycero-3-phosphoglycerol (n-C16:1) + H2O -> Glycerophosphoglycerol + H+ + Hexadecenoate (n-C16:1)  (cytoplasm)
   Genes: HMPREF1308_RS05195 or WP_002883412.1
   MetaNetX MNXR94201

184. Lysophospholipase L1 (2-acylglycerophosphoglycerol, n-C18:0) (LPLIPAL1G180), EC 3.1.1.5
   1-Acyl-sn-glycero-3-phosphoglycerol (n-C18:0) + H2O -> Glycerophosphoglycerol + H+ + octadecanoate (n-C18:0)  (cytoplasm)
   Genes: WP_002883412.1 or HMPREF1308_RS05195
   MetaNetX MNXR94202

185. Lysophospholipase L1 (2-acylglycerophosphoglycerol, n-C18:1) (LPLIPAL1G181), EC 3.1.1.5
   1-Acyl-sn-glycero-3-phosphoglycerol (n-C18:1) + H2O -> Glycerophosphoglycerol + H+ + octadecenoate (n-C18:1)  (cytoplasm)
   Genes: HMPREF1308_RS05195 or WP_002883412.1
   MetaNetX MNXR69346

186. Lysophospholipase L2 (2-acylglycerophosphotidate, n-C12:0) (LPLIPAL2A120), EC 3.1.1.5
   2-dodecanoyl-sn-glycerol 3-phosphate + H2O -> laurate + Glycerol 3-phosphate + 2 H+  (cytoplasm)
   Genes: WP_002883412.1 or HMPREF1308_RS05195
   MetaNetX MNXR69347

187. Lysophospholipase L2 (2-acylglycerophosphotidate, n-C14:0) (LPLIPAL2A140), EC 3.1.1.5
   2-tetradecanoyl-sn-glycerol 3-phosphate + H2O -> Glycerol 3-phosphate + 2 H+ + tetradecanoate (n-C14:0)  (cytoplasm)
   Genes: WP_002883412.1 or HMPREF1308_RS05195
   MetaNetX MNXR69348

188. Lysophospholipase L2 (2-acylglycerophosphotidate, n-C14:1) (LPLIPAL2A141), EC 3.1.1.5
   2-tetradec-7-enoyl-sn-glycerol 3-phosphate + H2O -> Glycerol 3-phosphate + 2 H+ + tetradecenoate (n-C14:1)  (cytoplasm)
   Genes: WP_002883412.1 or HMPREF1308_RS05195
   MetaNetX MNXR69349

189. Lysophospholipase L2 (2-acylglycerophosphotidate, n-C16:0) (LPLIPAL2A160), EC 3.1.1.5
   2-hexadecanoyl-sn-glycerol 3-phosphate + H2O -> Glycerol 3-phosphate + 2 H+ + Hexadecanoate (n-C16:0)  (cytoplasm)
   Genes: HMPREF1308_RS05195 or WP_002883412.1
   MetaNetX MNXR83224

190. Lysophospholipase L2 (2-acylglycerophosphotidate, n-C16:1) (LPLIPAL2A161), EC 3.1.1.5
   2-hexadec-9-enoyl-sn-glycerol 3-phosphate + H2O -> Glycerol 3-phosphate + 2 H+ + Hexadecenoate (n-C16:1)  (cytoplasm)
   Genes: WP_002883412.1 or HMPREF1308_RS05195
   MetaNetX MNXR80385

191. Lysophospholipase L2 (2-acylglycerophosphotidate, n-C18:0) (LPLIPAL2A180), EC 3.1.1.5
   2-octadecanoyl-sn-glycerol 3-phosphate + H2O -> Glycerol 3-phosphate + 2 H+ + octadecanoate (n-C18:0)  (cytoplasm)
   Genes: HMPREF1308_RS05195 or WP_002883412.1
   MetaNetX MNXR83225

192. Lysophospholipase L2 (2-acylglycerophosphotidate, n-C18:1) (LPLIPAL2A181), EC 3.1.1.5
   2-octadec-11-enoyl-sn-glycerol 3-phosphate + H2O -> Glycerol 3-phosphate + 2 H+ + octadecenoate (n-C18:1)  (cytoplasm)
   Genes: HMPREF1308_RS05195 or WP_002883412.1
   MetaNetX MNXR69352

193. Lysophospholipase L2 (2-acylglycerophosphoethanolamine, n-C12:0) (LPLIPAL2E120), EC 3.1.1.5
   2-Acyl-sn-glycero-3-phosphoethanolamine (n-C12:0) + H2O -> laurate + sn-Glycero-3-phosphoethanolamine + H+  (cytoplasm)
   Genes: HMPREF1308_RS05195 or WP_002883412.1
   MetaNetX MNXR94217

194. Lysophospholipase L2 (2-acylglycerophosphoethanolamine, n-C14:0) (LPLIPAL2E140), EC 3.1.1.5
   2-Acyl-sn-glycero-3-phosphoethanolamine (n-C14:0) + H2O -> sn-Glycero-3-phosphoethanolamine + H+ + tetradecanoate (n-C14:0)  (cytoplasm)
   Genes: WP_002883412.1 or HMPREF1308_RS05195
   MetaNetX MNXR3312

195. Lysophospholipase L2 (2-acylglycerophosphoethanolamine, n-C14:1) (LPLIPAL2E141), EC 3.1.1.5
   2-Acyl-sn-glycero-3-phosphoethanolamine (n-C14:1) + H2O -> sn-Glycero-3-phosphoethanolamine + H+ + tetradecenoate (n-C14:1)  (cytoplasm)
   Genes: HMPREF1308_RS05195 or WP_002883412.1
   MetaNetX MNXR94218

196. Lysophospholipase L2 (2-acylglycerophosphoethanolamine, n-C16:0) (LPLIPAL2E160), EC 3.1.1.5
   2-Acyl-sn-glycero-3-phosphoethanolamine (n-C16:0) + H2O -> sn-Glycero-3-phosphoethanolamine + H+ + Hexadecanoate (n-C16:0)  (cytoplasm)
   Genes: WP_002883412.1 or HMPREF1308_RS05195
   MetaNetX MNXR69370

197. Lysophospholipase L2 (2-acylglycerophosphoethanolamine, n-C16:1) (LPLIPAL2E161), EC 3.1.1.5
   2-Acyl-sn-glycero-3-phosphoethanolamine (n-C16:1) + H2O -> sn-Glycero-3-phosphoethanolamine + H+ + Hexadecenoate (n-C16:1)  (cytoplasm)
   Genes: HMPREF1308_RS05195 or WP_002883412.1
   MetaNetX MNXR94219

198. Lysophospholipase L2 (2-acylglycerophosphoethanolamine, n-C18:0) (LPLIPAL2E180), EC 3.1.1.5
   2-Acyl-sn-glycero-3-phosphoethanolamine (n-C18:0) + H2O -> sn-Glycero-3-phosphoethanolamine + H+ + octadecanoate (n-C18:0)  (cytoplasm)
   Genes: HMPREF1308_RS05195 or WP_002883412.1
   MetaNetX MNXR69371

199. Lysophospholipase L2 (2-acylglycerophosphoethanolamine, n-C18:1) (LPLIPAL2E181), EC 3.1.1.5
   2-Acyl-sn-glycero-3-phosphoethanolamine (n-C18:1) + H2O -> sn-Glycero-3-phosphoethanolamine + H+ + octadecenoate (n-C18:1)  (cytoplasm)
   Genes: HMPREF1308_RS05195 or WP_002883412.1
   MetaNetX MNXR94220

200. Lysophospholipase L2 (2-acylglycerophosphoglycerol, n-C12:0) (LPLIPAL2G120), EC 3.1.1.5
   2-Acyl-sn-glycero-3-phosphoglycerol (n-C12:0) + H2O -> laurate + Glycerophosphoglycerol + H+  (cytoplasm)
   Genes: HMPREF1308_RS05195 or WP_002883412.1
   MetaNetX MNXR94221

201. Lysophospholipase L2 (2-acylglycerophosphoglycerol, n-C14:0) (LPLIPAL2G140), EC 3.1.1.5
   2-Acyl-sn-glycero-3-phosphoglycerol (n-C14:0) + H2O -> Glycerophosphoglycerol + H+ + tetradecanoate (n-C14:0)  (cytoplasm)
   Genes: WP_002883412.1 or HMPREF1308_RS05195
   MetaNetX MNXR94222

202. Lysophospholipase L2 (2-acylglycerophosphoglycerol, n-C14:1) (LPLIPAL2G141), EC 3.1.1.5
   2-Acyl-sn-glycero-3-phosphoglycerol (n-C14:1) + H2O -> Glycerophosphoglycerol + H+ + tetradecenoate (n-C14:1)  (cytoplasm)
   Genes: WP_002883412.1 or HMPREF1308_RS05195
   MetaNetX MNXR94223

203. Lysophospholipase L2 (2-acylglycerophosphoglycerol, n-C16:0) (LPLIPAL2G160), EC 3.1.1.5
   2-Acyl-sn-glycero-3-phosphoglycerol (n-C16:0) + H2O -> Glycerophosphoglycerol + H+ + Hexadecanoate (n-C16:0)  (cytoplasm)
   Genes: WP_002883412.1 or HMPREF1308_RS05195
   MetaNetX MNXR94224

204. Lysophospholipase L2 (2-acylglycerophosphoglycerol, n-C16:1) (LPLIPAL2G161), EC 3.1.1.5
   2-Acyl-sn-glycero-3-phosphoglycerol (n-C16:1) + H2O -> Glycerophosphoglycerol + H+ + Hexadecenoate (n-C16:1)  (cytoplasm)
   Genes: WP_002883412.1 or HMPREF1308_RS05195
   MetaNetX MNXR94225

205. Lysophospholipase L2 (2-acylglycerophosphoglycerol, n-C18:0) (LPLIPAL2G180), EC 3.1.1.5
   2-Acyl-sn-glycero-3-phosphoglycerol (n-C18:0) + H2O -> Glycerophosphoglycerol + H+ + octadecanoate (n-C18:0)  (cytoplasm)
   Genes: HMPREF1308_RS05195 or WP_002883412.1
   MetaNetX MNXR94226

206. Lysophospholipase L2 (2-acylglycerophosphoglycerol, n-C18:1) (LPLIPAL2G181), EC 3.1.1.5
   2-Acyl-sn-glycero-3-phosphoglycerol (n-C18:1) + H2O -> Glycerophosphoglycerol + H+ + octadecenoate (n-C18:1)  (cytoplasm)
   Genes: HMPREF1308_RS05195 or WP_002883412.1
   MetaNetX MNXR94227

207. Serine-phosphoethanolamine ethanolaminephosphohydrolase (SERPEAPH)
   H2O + Serine phosphoethanolamine <-> O-phosphonatoethanaminium(1-) + H+ + L-serine  (cytoplasm)
   Genes: HMPREF1308_RS03450 or HMPREF1308_RS09080

208. Phosphoethanolamine Cytidyltransferase (PETHCT), EC 2.7.7.14
   CTP + O-phosphonatoethanaminium(1-) + H+ -> CDP-ethanolamine(1-) + Diphosphate  (cytoplasm)
   Genes: HMPREF1308_RS22795
   Rhea 24595; KEGG R02038; MetaNetX MNXR102498

209. Alkyl Acylglycerol Phosphoethanolamine Transferase (AGLPET)
   1-alkyl 2-acylglycerol + CDP-ethanolamine(1-) + H+ -> 1-alkyl 2-acylglycerol 3-phosphoethanolamine + CMP + H2O  (cytoplasm)
   Genes: HMPREF1308_RS25685 or WP_002888562.1

210. S-Adenosyl-L-Methionine:Ethanolamine-Phosphate N-Methyltransferase (r0480), EC 2.1.1.103
   S-Adenosyl-L-methionine + O-phosphonatoethanaminium(1-) <-> N-methylethanolaminium phosphate(1-) + S-Adenosyl-L-homocysteine + H+  (cytoplasm)
   Genes: WP_004186368.1
   KEGG R02037; MetaNetX MNXR105345

211. CTP:N-methylethanolamine-phosphate cytidylyltransferase (MEAPCT)
   N-methylethanolaminium phosphate(1-) + CTP + H+ <-> CDP-N-methylethanolamine + Diphosphate  (cytoplasm)
   Genes: HMPREF1308_RS10615 or WP_004185425.1